P3_C10 (Mvgnu/glyclact): Membrane Lipid Metabolism
Organism: an organism or community that the file does not name
36 reactions and 16 genes.
The model file names no subsystems; reactions are grouped by the subsystem or pathway that their identifiers have in BiGG, VMH, KEGG or MetaCyc, so a group may be only a fragment of its pathway.

1. Acetyl-CoA acyltransferase (hexadecanoyl-CoA), (r)
   3-Oxooctadecanoyl-CoA + CoA <=> Acetyl-CoA + Palmitoyl-CoA (n-C16:0CoA)  (cytosol)
   Genes: DEICAJGL_00997

2. Acetyl-CoA C-acetyltransferase, EC 2.3.1.9
   2 Acetyl-CoA <=> Acetoacetyl-CoA + CoA  (cytosol)
   Genes: DEICAJGL_00160 or DEICAJGL_00997 or DEICAJGL_03673

3. 3-hydroxyacyl-CoA dehydrogenase (acetoacetyl-CoA), EC 1.1.1.35
   Acetoacetyl-CoA + H+ + NADH <=> (S)-3-Hydroxybutanoyl-CoA + NAD+  (cytosol)

4. 3-hydroxyacyl-CoA dehydratase (3-hydroxybutanoyl-CoA), EC 4.2.1.150, 4.2.1.17, 4.2.1.55
   (S)-3-Hydroxybutanoyl-CoA <=> Crotonoyl-CoA + H2O  (cytosol)
   Genes: DEICAJGL_05641

5. Acyl-CoA dehydrogenase (butanoyl-CoA)
   Crotonoyl-CoA + FADH2 => Butanoyl-CoA + FAD  (cytosol)
   Genes: DEICAJGL_03426

6. Acetyl-CoA C-acyltransferase (butanoyl-CoA) (r), EC 2.3.1.16, 2.3.1.9
   Acetyl-CoA + Butanoyl-CoA <=> 3-Oxohexanoyl-CoA + CoA  (cytosol)
   Genes: DEICAJGL_00480 or DEICAJGL_00997

7. 3-hydroxyacyl-CoA dehydrogenase (3-oxohexanoyl-CoA), EC 1.1.1.211, 1.1.1.35
   3-Oxohexanoyl-CoA + H+ + NADH <=> (S)-3-Hydroxyhexanoyl-CoA + NAD+  (cytosol)
   Genes: DEICAJGL_00479

8. 3-hydroxyacyl-CoA dehydratase (3-hydroxyhexanoyl-CoA), EC 4.2.1.17, 4.2.1.74
   (S)-3-Hydroxyhexanoyl-CoA <=> H2O + Trans-Hex-2-enoyl-CoA  (cytosol)
   Genes: DEICAJGL_01882 or DEICAJGL_03424 or DEICAJGL_05641

9. Acyl-CoA dehydrogenase (butanoyl-CoA), EC 1.3.3.6, 1.3.8.1, 1.3.8.7, 1.3.99.-, 1.3.99.3
   Butanoyl-CoA + FAD => Crotonoyl-CoA + FADH2  (cytosol)

10. Acetyl-CoA C-acyltransferase (hexanoyl-CoA) (r), EC 2.3.1.9
   Acetyl-CoA + Hexanoyl-CoA (n-C6:0CoA) <=> 3-Oxooctanoyl-CoA + CoA  (cytosol)
   Genes: DEICAJGL_00480 or DEICAJGL_00997

11. 3-hydroxyacyl-CoA dehydrogenase (3-oxooctanoyl-CoA), EC 1.1.1.211, 1.1.1.35
   3-Oxooctanoyl-CoA + H+ + NADH <=> (S)-3-Hydroxyoctanoyl-CoA + NAD+  (cytosol)
   Genes: DEICAJGL_00479

12. 3-hydroxyacyl-CoA dehydratase (3-hydroxyoctanoyl-CoA), EC 4.2.1.17, 4.2.1.74
   (S)-3-Hydroxyoctanoyl-CoA <=> H2O + Trans-Oct-2-enoyl-CoA  (cytosol)
   Genes: DEICAJGL_01882 or DEICAJGL_03424 or DEICAJGL_05641

13. Acyl-CoA dehydrogenase (octanoyl-CoA), EC 1.3.3.6, 1.3.8.7, 1.3.8.8, 1.3.99.-, 1.3.99.3
   FAD + Octanoyl-CoA (n-C8:0CoA) <=> FADH2 + Trans-Oct-2-enoyl-CoA  (cytosol)

14. Acetyl-CoA C-acyltransferase (octanoyl-CoA) (r), EC 2.3.1.16, 2.3.1.9
   Acetyl-CoA + Octanoyl-CoA (n-C8:0CoA) <=> 3-Oxodecanoyl-CoA + CoA  (cytosol)
   Genes: DEICAJGL_00480 or DEICAJGL_00997

15. 3-hydroxyacyl-CoA dehydrogenase (3-oxodecanoyl-CoA), EC 1.1.1.211, 1.1.1.35
   3-Oxodecanoyl-CoA + H+ + NADH <=> (S)-3-Hydroxydecanoyl-CoA + NAD+  (cytosol)
   Genes: DEICAJGL_00479

16. 3-hydroxyacyl-CoA dehydratase (3-hydroxydecanoyl-CoA), EC 4.2.1.17, 4.2.1.74
   (S)-3-Hydroxydecanoyl-CoA <=> Trans-Dec-2-enoyl-CoA + H2O  (cytosol)
   Genes: DEICAJGL_01882 or DEICAJGL_03424 or DEICAJGL_05641

17. Acetyl-CoA C-acyltransferase (decanoyl-CoA) (r), EC 2.3.1.9
   Acetyl-CoA + Decanoyl-CoA (n-C10:0CoA) <=> 3-Oxododecanoyl-CoA + CoA  (cytosol)
   Genes: DEICAJGL_00997 or DEICAJGL_03673

18. 3-hydroxyacyl-CoA dehydrogenase (3-oxododecanoyl-CoA), EC 1.1.1.211, 1.1.1.35
   3-Oxododecanoyl-CoA + H+ + NADH <=> (S)-3-Hydroxydodecanoyl-CoA + NAD+  (cytosol)
   Genes: DEICAJGL_00479

19. 3-hydroxyacyl-CoA dehydratase (3-hydroxydodecanoyl-CoA), EC 4.2.1.17, 4.2.1.74
   (S)-3-Hydroxydodecanoyl-CoA <=> Trans-Dodec-2-enoyl-CoA + H2O  (cytosol)
   Genes: DEICAJGL_05641

20. Acetyl-CoA C-acyltransferase (dodecanoyl-CoA) (r), EC 2.3.1.16, 2.3.1.9
   Acetyl-CoA + Dodecanoyl-CoA (n-C12:0CoA) <=> 3-Oxotetradecanoyl-CoA + CoA  (cytosol)
   Genes: DEICAJGL_00997

21. 3-hydroxyacyl-CoA dehydrogenase (3-oxotetradecanoyl-CoA), EC 1.1.1.211, 1.1.1.35
   3-Oxotetradecanoyl-CoA + H+ + NADH <=> (S)-3-Hydroxytetradecanoyl-CoA + NAD+  (cytosol)
   Genes: DEICAJGL_00479

22. 3-hydroxyacyl-CoA dehydratase (3-hydroxytetradecanoyl-CoA), EC 4.2.1.17, 4.2.1.74
   (S)-3-Hydroxytetradecanoyl-CoA <=> H2O + Trans-Tetradec-2-enoyl-CoA  (cytosol)
   Genes: DEICAJGL_01882 or DEICAJGL_03424 or DEICAJGL_05641

23. 3-cis-2-trans-enoyl-CoA isomerase, EC 5.3.3.8
   Tetradecenoyl-CoA (n-C14:1CoA) <=> Trans-Tetradec-2-enoyl-CoA  (cytosol)
   Genes: DEICAJGL_05641

24. Acetyl-CoA C-acyltransferase (tetradecanoyl-CoA) (r), EC 2.3.1.155, 2.3.1.16, 2.3.1.9
   Acetyl-CoA + Tetradecanoyl-CoA (n-C14:0CoA) <=> 3-Oxohexadecanoyl-CoA + CoA  (cytosol)
   Genes: DEICAJGL_00480 or DEICAJGL_00997

25. 3-hydroxyacyl-CoA dehydrogenase (3-oxohexadecanoyl-CoA), EC 1.1.1.211, 1.1.1.35
   3-Oxohexadecanoyl-CoA + H+ + NADH <=> (S)-3-Hydroxyhexadecanoyl-CoA + NAD+  (cytosol)
   Genes: DEICAJGL_00479

26. 3-hydroxyacyl-CoA dehydratase (3-hydroxyhexadecanoyl-CoA), EC 4.2.1.17, 4.2.1.74
   (S)-3-Hydroxyhexadecanoyl-CoA <=> H2O + Trans-Hexadec-2-enoyl-CoA  (cytosol)
   Genes: DEICAJGL_01882 or DEICAJGL_03424 or DEICAJGL_05641

27. Acyl-CoA dehydrogenase (hexadecanoyl-CoA), EC 1.3.3.6, 1.3.8.7, 1.3.8.8, 1.3.8.9, 1.3.99.-, 1.3.99.3
   FAD + Palmitoyl-CoA (n-C16:0CoA) <=> FADH2 + Trans-Hexadec-2-enoyl-CoA  (cytosol)

28. 3-cis-2-trans-enoyl-CoA isomerase, EC 5.3.3.8
   Hexadecenoyl-CoA (n-C16:1CoA) <=> Trans-Hexadec-2-enoyl-CoA  (cytosol)
   Genes: DEICAJGL_05641

29. Acetyl-CoA carboxylase, EC 6.4.1.2
   Acetyl-CoA + ATP + Bicarbonate => ADP + H+ + Malonyl CoA + Phosphate  (cytosol)
   Genes: DEICAJGL_01885 or (DEICAJGL_02460 and DEICAJGL_03340 and DEICAJGL_03341 and DEICAJGL_03885 and DEICAJGL_03886)

30. Malonyl-CoA-ACP transacylase, EC 2.3.1.-, 2.3.1.0, 2.3.1.39, 2.3.1.85, 2.3.1.86
   Acyl carrier protein + Malonyl CoA <=> CoA + Malonyl-[acyl-carrier protein]  (cytosol)
   Genes: DEICAJGL_00817

31. Acetyl-CoA C-acyltransferase (3-oxovaleryl-CoA)
   Acetyl-CoA + Propanoyl-CoA <=> 3-Ocopentanoyl-CoA + CoA  (cytosol)
   Genes: DEICAJGL_00997

32. 3-hydroxyacyl-CoA dehydrogenase (3-hydroxyacyl-CoA dehydrogenase (3-oxovaleryl-CoA))
   3-Ocopentanoyl-CoA + H+ + NADH <=> 3-Hydroxypentoyl-CoA + NAD+  (cytosol)

33. 3-hydroxyacyl-CoA dehydratase (3-hydroxypentanoyl-CoA)
   3-Hydroxypentoyl-CoA <=> H2O + Pent-2-enoyl-CoA  (cytosol)
   Genes: DEICAJGL_05641

34. Acyl-CoA dehydrogenase (octadecanoyl-CoA)
   FAD + Stearoyl-CoA (n-C18:0CoA) <=> FADH2 + Trans-Octadec-2-enoyl-CoA  (cytosol)

35. 3-cis-2-trans-enoyl-CoA isomerase, EC 5.3.3.8
   Octadecenoyl-CoA (n-C18:1CoA) <=> Trans-Octadec-2-enoyl-CoA  (cytosol)
   Genes: DEICAJGL_05641

36. 3-hydroxyacyl-CoA dehydratase (3-hydroxyoctadecanoyl-CoA), EC 4.2.1.134, 4.2.1.17
   (S)-3-Hydroxyoctadecanoyl-CoA <=> H2O + Trans-Octadec-2-enoyl-CoA  (cytosol)
   Genes: DEICAJGL_05641

Genes: DEICAJGL_00160, DEICAJGL_00997, DEICAJGL_03673, DEICAJGL_00480, DEICAJGL_01885, DEICAJGL_02460, DEICAJGL_03340, DEICAJGL_03341, DEICAJGL_03885, DEICAJGL_03886, DEICAJGL_03426, DEICAJGL_05641, DEICAJGL_01882, DEICAJGL_03424, DEICAJGL_00479, DEICAJGL_00817